One subsystem of Pseudomonas_E_iridis_S37_bc32_testmultiplegenomes (TheMEMOLab/SalmonMicrobialGenomeAtlas_SMGA), a genome-scale metabolic model of an organism or community that the file does not name: 8 reactions and 10 genes.

- 2 ATP + L-glutamine + H2O + Bicarbonate -> 2 ADP + Carbamoyl phosphate + L-glutamate + 2 H+ + phosphate in the cytosol. Carbamoyl-Phosphate Synthase (Glutamine-Hydrolysing) (EC 6.3.5.5), encoded by Pseudomonas_E_iridis_S37_bc32__testmultiplegenomes.RAST.CDS.4158 and Pseudomonas_E_iridis_S37_bc32__testmultiplegenomes.RAST.CDS.4159.
- L-aspartate + Carbamoyl phosphate -> N-Carbamoyl-L-aspartate + H+ + phosphate in the cytosol. aspartate carbamoyltransferase (EC 2.1.3.2), encoded by Pseudomonas_E_iridis_S37_bc32__testmultiplegenomes.RAST.CDS.5408.
- (S)-dihydroorotate + H2O <-> N-Carbamoyl-L-aspartate + H+ in the cytosol. Dihydroorotase (EC 3.5.2.3), encoded by Pseudomonas_E_iridis_S37_bc32__testmultiplegenomes.RAST.CDS.5023 or Pseudomonas_E_iridis_S37_bc32__testmultiplegenomes.RAST.CDS.5407 or Pseudomonas_E_iridis_S37_bc32__testmultiplegenomes.RAST.CDS.423.
- ATP + L-glutamine + H2O + UTP -> ADP + CTP + L-glutamate + 2 H+ + phosphate in the cytosol. CTP Synthase (Glutamine) (EC 6.3.4.2), encoded by Pseudomonas_E_iridis_S37_bc32__testmultiplegenomes.RAST.CDS.3786.
- (S)-dihydroorotate + Ubiquinone-8 -> Orotate + Ubiquinol-8 in the cytosol. dihydoorotic acid dehydrogenase (quinone8), encoded by Pseudomonas_E_iridis_S37_bc32__testmultiplegenomes.RAST.CDS.3099.
- Orotate + 5-Phospho-alpha-D-ribose 1-diphosphate -> Orotidine 5-phosphate + Diphosphate in the cytosol. Orotidine-5-phosphate pyrophosphate phosphoribosyltransferase, encoded by Pseudomonas_E_iridis_S37_bc32__testmultiplegenomes.RAST.CDS.5138.
- H+ + Orotidine 5-phosphate -> CO2 + UMP in the cytosol. Orotidine-5-Phosphate Decarboxylase (EC 4.1.1.23), encoded by Pseudomonas_E_iridis_S37_bc32__testmultiplegenomes.RAST.CDS.774.
- (S)-dihydroorotate + Menaquinone 8 -> Menaquinol 8 + Orotate in the cytosol. dihydroorotic acid (menaquinone-8), encoded by Pseudomonas_E_iridis_S37_bc32__testmultiplegenomes.RAST.CDS.3099.

Subsystem: Pyrimidine synthesis